A KEGG organism pathway
Organism: Brucella suis bv. 2 PT09172 (Prokaryotes > Bacteria > Alphaproteobacteria > Brucella)
Genes are placed on KEGG's reference pathway by orthology. The organism may not use every step.

[Reaction sequence 1]
1. Propanoyl-CoA => (S)-Methylmalonyl-CoA. ATP + Propanoyl-CoA + HCO3- <=> ADP + Orthophosphate + (S)-Methylmalonyl-CoA (R01859, EC 6.4.1.3). Catalysed by propionyl-CoA carboxylase alpha subunit: BSPT2_I0511; propionyl-CoA carboxylase beta subunit: BSPT2_I0512.
2. (S)-Methylmalonyl-CoA <=> (R)-Methylmalonyl-CoA. (R)-Methylmalonyl-CoA <=> (S)-Methylmalonyl-CoA (R02765, EC 5.1.99.1). Catalysed by methylmalonyl-CoA/ethylmalonyl-CoA epimerase: Methylmalonyl-CoA epimerase  (BSPT2_I0885).
3. (R)-Methylmalonyl-CoA <=> Succinyl-CoA (R00833, EC 5.4.99.2). Catalysed by methylmalonyl-CoA mutase: BSPT2_I0510.

[Further reactions]
* Propanoyl-CoA <=> Propenoyl-CoA. Electron-transferring flavoprotein + Propanoyl-CoA <=> Reduced electron-transferring flavoprotein + Propenoyl-CoA (R04432, EC 1.3.8.1). Catalysed by butyryl-CoA dehydrogenase: BSPT2_II0406.
* Propenoyl-CoA <=> 3-Hydroxypropionyl-CoA. 3-Hydroxypropionyl-CoA <=> Propenoyl-CoA + H2O (R03045, EC 4.2.1.17). Catalysed by enoyl-CoA hydratase: BSPT2_I1985, BSPT2_II0184, BSPT2_II1042; 3-hydroxyacyl-CoA dehydrogenase / enoyl-CoA hydratase / 3-hydroxybutyryl-CoA epimerase: BSPT2_II0734.
* 3-Oxopropanoate => Acetyl-CoA. 3-Oxopropanoate + CoA + NAD+ <=> Acetyl-CoA + CO2 + NADH + H+ (R00705, EC 1.2.1.18, 1.2.1.27). Catalysed by malonate-semialdehyde dehydrogenase (acetylating) / methylmalonate-semialdehyde dehydrogenase: BSPT2_II1265.
* 3-Oxopropanoate => Acetyl-CoA. 3-Oxopropanoate + CoA + NADP+ <=> Acetyl-CoA + CO2 + NADPH + H+ (R00706, EC 1.2.1.18). Catalysed by malonate-semialdehyde dehydrogenase (acetylating) / methylmalonate-semialdehyde dehydrogenase: BSPT2_II1265.
* Propanoyl-CoA <=> Propionyladenylate. Propionyladenylate + CoA <=> AMP + Propanoyl-CoA (R00926, EC 6.2.1.1, 6.2.1.17). Catalysed by acetyl-CoA synthetase: BSPT2_II0409, acsA (BSPT2_II1243); propionyl-CoA synthetase: BSPT2_II1168.
* Propionyladenylate <=> Propanoate. ATP + Propanoate <=> Diphosphate + Propionyladenylate (R01354, EC 6.2.1.1, 6.2.1.17). Catalysed by acetyl-CoA synthetase: BSPT2_II0409, acsA; propionyl-CoA synthetase: BSPT2_II1168.
* Propanoyl phosphate <=> Propanoyl-CoA. Propanoyl-CoA + Orthophosphate <=> Propanoyl phosphate + CoA (R00921, EC 2.3.1.8). Catalysed by phosphate acetyltransferase: BSPT2_I0143.
* Thiamin diphosphate + 2-Oxobutanoate => 2-(alpha-Hydroxypropyl)thiamine diphosphate. 2-Oxobutanoate + Thiamin diphosphate <=> 2-(alpha-Hydroxypropyl)thiamine diphosphate + CO2 (R10996, EC 1.2.4.4). Catalysed by 2-oxoisovalerate dehydrogenase E1 component subunit alpha: BSPT2_II0479; 2-oxoisovalerate dehydrogenase E1 component subunit beta: BSPT2_II0480; 2-oxoisovalerate dehydrogenase E1 component: BSPT2_II0001, BSPT2_II1040.
* 2-(alpha-Hydroxypropyl)thiamine diphosphate + Enzyme N6-(lipoyl)lysine <=> Enzyme N6-(S-propyldihydrolipoyl)lysine + Thiamin diphosphate (R10997, EC 1.2.4.4). Catalysed by 2-oxoisovalerate dehydrogenase E1 component subunit alpha: BSPT2_II0479; 2-oxoisovalerate dehydrogenase E1 component subunit beta: BSPT2_II0480; 2-oxoisovalerate dehydrogenase E1 component: BSPT2_II0001, BSPT2_II1040.
* Enzyme N6-(S-propyldihydrolipoyl)lysine => Enzyme N6-(dihydrolipoyl)lysine + Propanoyl-CoA. Propanoyl-CoA + Enzyme N6-(dihydrolipoyl)lysine <=> CoA + Enzyme N6-(S-propyldihydrolipoyl)lysine (R10998, EC 2.3.1.168). Catalysed by 2-oxoisovalerate dehydrogenase E2 component (dihydrolipoyl transacylase): BSPT2_II0481.
* Enzyme N6-(dihydrolipoyl)lysine => Enzyme N6-(lipoyl)lysine. Enzyme N6-(dihydrolipoyl)lysine + NAD+ <=> Enzyme N6-(lipoyl)lysine + NADH + H+ (R07618, EC 1.8.1.4). Catalysed by dihydrolipoyl dehydrogenase: BSPT2_I0572, lpdA (BSPT2_I1720), BSPT2_II0482.
* Propanoate <=> Propanoyl-CoA. Acetyl-CoA + Propanoate <=> Acetate + Propanoyl-CoA (R00928, EC 2.8.3.1). Catalysed by propionate CoA-transferase: BSPT2_I1847.
* Propanoate <=> Propanoyl phosphate. ATP + Propanoate <=> ADP + Propanoyl phosphate (R01353, EC 2.7.2.1). Catalysed by acetate kinase: BSPT2_II0341.
* 3-Oxopropanoate <=> beta-Alanine. L-Alanine + 3-Oxopropanoate <=> Pyruvate + beta-Alanine (R00907, EC 2.6.1.18). Catalysed by beta-alanine--pyruvate transaminase: BSPT2_II0871.
* Acetyl-CoA => Malonyl-CoA. ATP + Acetyl-CoA + HCO3- <=> ADP + Orthophosphate + Malonyl-CoA (R00742, EC 6.4.1.2). Catalysed by acetyl-CoA carboxylase, biotin carboxylase subunit: accC (BSPT2_I0795); acetyl-CoA carboxylase carboxyl transferase subunit alpha: BSPT2_I1831; acetyl-CoA carboxylase carboxyl transferase subunit beta: BSPT2_I1907; acetyl-CoA carboxylase biotin carboxyl carrier protein: BSPT2_I0793.
* (S)-Methylmalonate semialdehyde => Propanoyl-CoA. (S)-Methylmalonate semialdehyde + CoA + NAD+ <=> Propanoyl-CoA + CO2 + NADH + H+ (R00935, EC 1.2.1.27). Catalysed by malonate-semialdehyde dehydrogenase (acetylating) / methylmalonate-semialdehyde dehydrogenase: BSPT2_II1265.
* Succinate <=> Succinyl-CoA. ATP + Succinate + CoA <=> ADP + Orthophosphate + Succinyl-CoA (R00405, EC 6.2.1.5). Catalysed by succinyl-CoA synthetase alpha subunit: BSPT2_I1727; succinyl-CoA synthetase beta subunit: BSPT2_I1728.
* Glycerone phosphate => Methylglyoxal. Glycerone phosphate <=> Methylglyoxal + Orthophosphate (R01016, EC 4.2.3.3). Catalysed by methylglyoxal synthase: mgsA (BSPT2_II1001).
* (S)-Lactate <=> Lactoyl-CoA. Lactoyl-CoA + Propanoate <=> (S)-Lactate + Propanoyl-CoA (R01449, EC 2.8.3.1). Catalysed by propionate CoA-transferase: BSPT2_I1847.

This pathway is Propanoate metabolism - Brucella suis bv. 2 PT09172.
KEGG pathway bsuv00640
Class: Metabolism > Carbohydrate metabolism

[Modules complete in this genome]
* Propanoyl-CoA metabolism, propanoyl-CoA => succinyl-CoA (M00741)
